One subsystem of Clostridium_sp_M62 (aitorres2/Analysis-of-Metabolic-Interactions-in-a-Synthetic-Consortium-Including-Butyrogenic-Gut-Microbes), a genome-scale metabolic model of an organism or community that the file does not name: 14 reactions and 4 genes.

reaction | equation | compartment | EC | gene rule | PMID
3-Hydroxypropionyl-CoA hydro-lyase | 3-Hydroxypropanoyl-CoA ⇌ H2O + Acrylyl-CoA | cytosol | 4.2.1.116 | contig_34_82254_81502 | -
myristoyl-CoA:acetylCoA C-myristoyltransferase | Acetyl-CoA + Myristoyl-CoA ⇌ CoA + 3-Oxopalmitoyl-CoA | cytosol | 2.3.1.9, 2.3.1.16 | contig_34_83769_82594 | -
(S)-3-Hydroxyhexadecanoyl-CoA:NAD+ oxidoreductase | NAD + (S)-3-Hydroxyhexadecanoyl-CoA ⇌ H+ + NADH + 3-Oxopalmitoyl-CoA | cytosol | 1.1.1.35 | contig_34_81391_80561 | -
(S)-3-Hydroxydodecanoyl-CoA:NAD+ oxidoreductase | NAD + (S)-3-Hydroxydodecanoyl-CoA ⇌ H+ + NADH + 3-Oxododecanoyl-CoA | cytosol | 1.1.1.35 | contig_34_81391_80561 | -
(S)-Hydroxydecanoyl-CoA:NAD+ oxidoreductase | NAD + (S)-Hydroxydecanoyl-CoA ⇌ H+ + NADH + 3-Oxodecanoyl-CoA | cytosol | 1.1.1.35 | contig_34_81391_80561 | -
(S)-Hydroxyoctanoyl-CoA:NAD+ oxidoreductase | NAD + (S)-Hydroxyoctanoyl-CoA ⇌ H+ + NADH + 3-Oxooctanoyl-CoA | cytosol | 1.1.1.35 | contig_34_81391_80561 | -
(S)-Hydroxyhexanoyl-CoA:NAD+ oxidoreductase | NAD + (S)-Hydroxyhexanoyl-CoA ⇌ H+ + NADH + 3-Oxohexanoyl-CoA | cytosol | 1.1.1.35 | contig_34_81391_80561 | -
(3S)-3-Hydroxyacyl-CoA:NAD+ oxidoreductase | NAD + (S)-3-Hydroxyacyl-CoA ⇌ H+ + NADH + 3-Oxoacyl-CoA | cytosol | 1.1.1.35 | contig_34_81391_80561 | -
(S)-3-Hydroxytetradecanoyl-CoA:NAD+ oxidoreductase | H+ + NADH + 3-Oxotetradecanoyl-CoA → NAD + (S)-3-Hydroxytetradecanoyl-CoA | cytosol | 1.1.1.35 | contig_34_81391_80561 | -
rxn07680 | NAD + 3-Hydroxy-OPC8-CoA ⇌ H+ + NADH + 3-Oxo-OPC8-CoA | cytosol | 1.1.1.35 | contig_34_81391_80561 | -
rxn07684 | NAD + 3-Hydroxy-OPC6-CoA ⇌ H+ + NADH + 3-Oxo-OPC6-CoA | cytosol | 1.1.1.35 | contig_34_81391_80561 | -
rxn07688 | NAD + 3-Hydroxy-OPC4-CoA ⇌ H+ + NADH + 3-Oxo-OPC4-CoA | cytosol | 1.1.1.35 | contig_34_81391_80561 | -
rxn07726 | NAD + (6Z,9Z,12Z,15Z,18Z,21Z)-3-Hydroxytetracosahexa-6,9,12,15,18,21- enoyl-CoA ⇌ H+ + NADH + (6Z,9Z,12Z,15Z,18Z,21Z)-3-Oxotetracosahexa-6,9,12,15,18,21-enoyl-CoA | cytosol | 1.1.1.35, 1.1.1.211 | contig_34_81394_80567 | -
rxn07742 | NAD + (6Z,9Z,12Z,15Z,18Z)-3-Hydroxytetracosapenta-6,9,12,15,18-enoyl-CoA ⇌ H+ + NADH + (6Z,9Z,12Z,15Z,18Z)-3-Oxotetracosapenta-6,9,12,15,18-enoyl-CoA | cytosol | 1.1.1.35, 1.1.1.211 | contig_34_81394_80567 | -

Genes: contig_34_82254_81502, contig_34_83769_82594, contig_34_81391_80561, contig_34_81394_80567

Subsystem: Spodoptera littoralis pheromone biosynthesis